SRR9274592.asm1 (Gibbons-Lab/2021_microbiome_course_data): Nitrogen metabolism
Organism: an organism or community that the file does not name
15 reactions and 11 genes.
The model file names no subsystems; reactions are grouped by the subsystem or pathway that their identifiers have in BiGG, VMH, KEGG or MetaCyc, so a group may be only a fragment of its pathway.

1. Agmatine deaminase (AGMDA), EC 3.5.3.12
   Agmatine + H2O → N-Carbamoylputrescine + Ammonium  (cytosol)
   Genes: k141_36_36

2. N-carbamoylputrescine amidohydrolase (CBPAH)
   N-Carbamoylputrescine + 2 H2O + H+ → Bicarbonate + Ammonium + Putrescine  (cytosol)
   Genes: k141_36_35

3. Allantoinase (ALLTN), EC 3.5.2.5
   Allantoin + H2O → Allantoate + H+  (cytosol)
   Genes: k141_39_215

4. Glycine cleavage system, cytosol (GLYCL_2), EC 1.4.4.2, 1.8.1.4, 2.1.2.10
   CO2 + 5,10-Methylenetetrahydrofolate + NADH + Ammonium → Glycine + NAD+ + 5,6,7,8-Tetrahydrofolate  (cytosol)
   Genes: k141_35_31

5. NADH:flavorubredoxin oxidoreductase (NHFRBO), EC 1.7.1.14
   H+ + NADH + 2 Nitric oxide → H2O + Nitrous oxide + NAD+  (cytosol)
   Genes: k141_31_131 or (k141_31_131 and k141_43_46)

6. Nitrous oxide reductase (nadh) (N2OR), EC 1.7.99.6
   H+ + Nitrous oxide + NADH → H2O + Nitrogen + NAD+  (cytosol)
   Genes: k141_148_201

7. Nitrate reductase (Ubiquinol-8) (NO3R1bpp)
   Nitrate [periplasm] + Ubiquinol-8 [cytosol] → H2O [periplasm] + Nitrite [periplasm] + Ubiquinone-8 [cytosol]

8. Nitrite Reductase (Ubiquinole-8, periplasm) (NTRIR3pp)
   2 H+ [periplasm] + Nitrite [periplasm] + 3 Ubiquinol-8 [cytosol] → 2 H2O [periplasm] + Ammonium [periplasm] + 3 Ubiquinone-8 [cytosol]
   Genes: k141_20_111

9. Nitrite Reductase (Menaquinole-8, periplasm) (NTRIR4pp)
   2 H+ [periplasm] + 3 Menaquinol 8 [cytosol] + Nitrite [periplasm] → 2 H2O [periplasm] + 3 Menaquinone 8 [cytosol] + Ammonium [periplasm]
   Genes: k141_20_111

10. Nitrite Reductase (NADPH) (NTRIR2y), EC 1.7.1.4
   5 H+ + 3 NADPH + Nitrite → 2 H2O + 3 NADP+ + Ammonium  (cytosol)
   Genes: k141_61_7

11. Nitrite reductase (NADH) (NTRIRx)
   4 H+ + 3 NADH + Nitrite → H2O + 3 NAD+ + Ammonium hydroxide  (cytosol)
   Genes: k141_61_7

12. Nitrite reductase (NADPH) (NTRIRy), EC 1.7.1.4
   4 H+ + 3 NADPH + Nitrite → H2O + 3 NADP+ + Ammonium hydroxide  (cytosol)
   Genes: k141_61_7

13. Ureidoglycolate hydrolase (UGLYCH), EC 3.5.1.116, 3.5.3.19
   H2O + 2 H+ + (-)-Ureidoglycolate → CO2 + Glyoxylate + 2 Ammonium  (cytosol)

14. Glutamate dehydrogenase (NAD) (GDH1), EC 1.4.1.2, 1.4.1.3, 1.4.1.4
   L-Glutamate + H2O + NAD+ ⇌ 2-Oxoglutarate + 2 H+ + NADH + Ammonia  (cytosol)
   Genes: k141_75_10

15. L-glutamate ferredoxin oxidoreductase (GLMS_syn), EC 1.4.7.1
   2-Oxoglutarate + 2 Reduced ferredoxin + L-Glutamine + 2 H+ → 2 Oxidized ferredoxin + 2 L-Glutamate  (cytosol)
   Genes: k141_95_50

Genes: k141_36_36, k141_39_215, k141_36_35, k141_75_10, k141_95_50, k141_35_31, k141_148_201, k141_31_131, k141_43_46, k141_61_7, k141_20_111